One subsystem of Serratia_liquefaciens_S45_bc45_testmultiplegenomes (TheMEMOLab/SalmonMicrobialGenomeAtlas_SMGA), a genome-scale metabolic model of Serratia liquefaciens: 3 reactions and 5 genes.

- 4-nitrophenyl phosphate(2-) + H2O → H+ + phosphate + 4-Hydroxynitrobenzene, p-Nitrophenol in the cytosol. 4-Nitrophenyl phosphate phosphohydrolase, encoded by Serratia_liquefaciens_S45_bc45__testmultiplegenomes.RAST.CDS.254 or Serratia_liquefaciens_S45_bc45__testmultiplegenomes.RAST.CDS.255.
- Benzamide + H2O → benzoate + Ammonium in the cytosol. Acylamide aminohydrolase, encoded by Serratia_liquefaciens_S45_bc45__testmultiplegenomes.RAST.CDS.5141 or Serratia_liquefaciens_S45_bc45__testmultiplegenomes.RAST.CDS.975.
- H+ + NADH + O2 + Vanillate → Protocatechuate + formaldehyde + H2O + NAD+ in the cytosol. vanillate:oxygen oxidoreductase (demethylating), encoded by Serratia_liquefaciens_S45_bc45__testmultiplegenomes.RAST.CDS.2820.

Subsystem: Aminobenzoate degradation